Propanoate metabolism - Achromobacter xylosoxidans NCTC10807
KEGG pathway axx00640
Organism: Achromobacter xylosoxidans NCTC10807 (Prokaryotes > Bacteria > Betaproteobacteria > Achromobacter)
Genes are placed on KEGG's reference pathway by orthology. The organism may not use every step.
Class: Metabolism > Carbohydrate metabolism

## Methylcitrate cycle (module M00982, complete in this genome)
Step 1: Oxaloacetate + Propanoyl-CoA <=> 2-Methylcitrate. 2-Methylcitrate + CoA <=> Propanoyl-CoA + Oxaloacetate + H2O (R00931, EC 2.3.3.5). Catalysed by 2-methylcitrate synthase: prpC (ERS451415_01524).
Step 2: 2-Methylcitrate => 2-Methyl-trans-aconitate. 2-Methylcitrate <=> 2-Methyl-trans-aconitate + H2O (R11263, EC 4.2.1.117). Catalysed by 2-methylcitrate dehydratase (2-methyl-trans-aconitate forming): acnA (ERS451415_05484).
Step 3: 2-Methyl-trans-aconitate <=> (Z)-But-2-ene-1,2,3-tricarboxylate (R11264, EC 5.3.3.-). Catalysed by 2-methylaconitate isomerase: mii_2 (ERS451415_05485).
- Alternative to steps 2-3: 2-Methylcitrate => (Z)-But-2-ene-1,2,3-tricarboxylate. 2-Methylcitrate <=> (Z)-But-2-ene-1,2,3-tricarboxylate + H2O (R04424, EC 4.2.1.79). Catalysed by 2-methylcitrate dehydratase: prpD (ERS451415_01523).
Step 4: (Z)-But-2-ene-1,2,3-tricarboxylate <=> (2S,3R)-3-Hydroxybutane-1,2,3-tricarboxylate. (2S,3R)-3-Hydroxybutane-1,2,3-tricarboxylate <=> (Z)-But-2-ene-1,2,3-tricarboxylate + H2O (R04425, EC 4.2.1.99). Catalysed by aconitate hydratase 2 / 2-methylisocitrate dehydratase: acnB (ERS451415_04740).
Step 5: (2S,3R)-3-Hydroxybutane-1,2,3-tricarboxylate <=> Succinate. (2S,3R)-3-Hydroxybutane-1,2,3-tricarboxylate <=> Pyruvate + Succinate (R00409, EC 4.1.3.30). Catalysed by methylisocitrate lyase: prpB (ERS451415_01525).
Step 6: Succinate => Fumarate. Quinone + Succinate <=> Hydroquinone + Fumarate (R02164, EC 1.3.5.1). Catalysed by succinate dehydrogenase flavoprotein subunit: sdhA (ERS451415_01530); succinate dehydrogenase iron-sulfur subunit: sdhB (ERS451415_01531); succinate dehydrogenase cytochrome b subunit: sdhC (ERS451415_01528); succinate dehydrogenase membrane anchor subunit: sdhD (ERS451415_01529).
Step 7: Fumarate => (S)-Malate. (S)-Malate <=> Fumarate + H2O (R01082, EC 4.2.1.2). Catalysed by fumarate hydratase, class I: fumB (ERS451415_00885); fumarate hydratase, class II: fumC (ERS451415_00917).
Step 8: (S)-Malate => Oxaloacetate. (S)-Malate + NAD+ <=> Oxaloacetate + NADH + H+ (R00342, EC 1.1.1.37). Catalysed by malate dehydrogenase: mdh_2 (ERS451415_01526). Alternatively: (S)-Malate + Quinone <=> Oxaloacetate + Hydroquinone (R00361, EC 1.1.5.4). Catalysed by malate dehydrogenase (quinone): mqo (ERS451415_02904).

## Further reactions
- Propanoyl-CoA <=> Propenoyl-CoA. Electron-transferring flavoprotein + Propanoyl-CoA <=> Reduced electron-transferring flavoprotein + Propenoyl-CoA (R04432, EC 1.3.8.1). Catalysed by butyryl-CoA dehydrogenase: ERS451415_02586.
- Propenoyl-CoA <=> 3-Hydroxypropionyl-CoA. 3-Hydroxypropionyl-CoA <=> Propenoyl-CoA + H2O (R03045, EC 4.2.1.17). Catalysed by enoyl-CoA hydratase: echA8_1 (ERS451415_00397); 3-hydroxyacyl-CoA dehydrogenase / enoyl-CoA hydratase / 3-hydroxybutyryl-CoA epimerase: fadJ_2 (ERS451415_04374).
- 3-Oxopropanoate => Acetyl-CoA. 3-Oxopropanoate + CoA + NAD+ <=> Acetyl-CoA + CO2 + NADH + H+ (R00705, EC 1.2.1.18, 1.2.1.27). Catalysed by malonate-semialdehyde dehydrogenase (acetylating) / methylmalonate-semialdehyde dehydrogenase: mmsA_2 (ERS451415_05409), mmsA_1 (ERS451415_01478).
- 3-Oxopropanoate => Acetyl-CoA. 3-Oxopropanoate + CoA + NADP+ <=> Acetyl-CoA + CO2 + NADPH + H+ (R00706, EC 1.2.1.18). Catalysed by malonate-semialdehyde dehydrogenase (acetylating) / methylmalonate-semialdehyde dehydrogenase: mmsA_2, mmsA_1.
- Propanoyl-CoA <=> Propionyladenylate. Propionyladenylate + CoA <=> AMP + Propanoyl-CoA (R00926, EC 6.2.1.1, 6.2.1.17). Catalysed by acetyl-CoA synthetase: bclA_3 (ERS451415_02194), acsA_2 (ERS451415_01485), bclA_2 (ERS451415_01515); propionyl-CoA synthetase: acsA_1 (ERS451415_01482).
- Propionyladenylate <=> Propanoate. ATP + Propanoate <=> Diphosphate + Propionyladenylate (R01354, EC 6.2.1.1, 6.2.1.17). Catalysed by acetyl-CoA synthetase: bclA_3, acsA_2, bclA_2; propionyl-CoA synthetase: acsA_1.
- Propanoate <=> Propanoyl-CoA. ATP + Propanoate + CoA <=> ADP + Orthophosphate + Propanoyl-CoA (R00920, EC 6.2.1.13). Catalysed by acetate---CoA ligase (ADP-forming): ERS451415_04154, ERS451415_00107.
- Propanoyl phosphate <=> Propanoyl-CoA. Propanoyl-CoA + Orthophosphate <=> Propanoyl phosphate + CoA (R00921, EC 2.3.1.8). Catalysed by phosphate acetyltransferase: pta_1 (ERS451415_03131), pta_2 (ERS451415_04953).
- Thiamin diphosphate + 2-Oxobutanoate => 2-(alpha-Hydroxypropyl)thiamine diphosphate. 2-Oxobutanoate + Thiamin diphosphate <=> 2-(alpha-Hydroxypropyl)thiamine diphosphate + CO2 (R10996, EC 1.2.4.4). Catalysed by 2-oxoisovalerate dehydrogenase E1 component subunit alpha: bkdA1 (ERS451415_02352); 2-oxoisovalerate dehydrogenase E1 component subunit beta: bkdA2 (ERS451415_02353); 2-oxoisovalerate dehydrogenase E1 component: acoB (ERS451415_05624).
- 2-(alpha-Hydroxypropyl)thiamine diphosphate + Enzyme N6-(lipoyl)lysine <=> Enzyme N6-(S-propyldihydrolipoyl)lysine + Thiamin diphosphate (R10997, EC 1.2.4.4). Catalysed by 2-oxoisovalerate dehydrogenase E1 component subunit alpha: bkdA1; 2-oxoisovalerate dehydrogenase E1 component subunit beta: bkdA2; 2-oxoisovalerate dehydrogenase E1 component: acoB.
- Enzyme N6-(S-propyldihydrolipoyl)lysine => Enzyme N6-(dihydrolipoyl)lysine + Propanoyl-CoA. Propanoyl-CoA + Enzyme N6-(dihydrolipoyl)lysine <=> CoA + Enzyme N6-(S-propyldihydrolipoyl)lysine (R10998, EC 2.3.1.168). Catalysed by 2-oxoisovalerate dehydrogenase E2 component (dihydrolipoyl transacylase): bkdB (ERS451415_02354).
- Enzyme N6-(dihydrolipoyl)lysine => Enzyme N6-(lipoyl)lysine. Enzyme N6-(dihydrolipoyl)lysine + NAD+ <=> Enzyme N6-(lipoyl)lysine + NADH + H+ (R07618, EC 1.8.1.4). Catalysed by dihydrolipoyl dehydrogenase: lpd_1 (ERS451415_01546), lpd_2 (ERS451415_05627), lpdV (ERS451415_02355), pdhD (ERS451415_02635), lpdA (ERS451415_02402).
- Propanoate <=> Propanoyl phosphate. ATP + Propanoate <=> ADP + Propanoyl phosphate (R01353, EC 2.7.2.1). Catalysed by acetate kinase: ackA (ERS451415_04954).
- 3-Oxopropanoate <=> beta-Alanine. L-Alanine + 3-Oxopropanoate <=> Pyruvate + beta-Alanine (R00907, EC 2.6.1.18). Catalysed by beta-alanine--pyruvate transaminase: ERS451415_05408, ERS451415_01488.
- beta-Alanine <=> 3-Oxopropanoate. beta-Alanine + 2-Oxoglutarate <=> 3-Oxopropanoate + L-Glutamate (R00908, EC 2.6.1.19). Catalysed by 4-aminobutyrate aminotransferase: puuE (ERS451415_04345).
- Acetyl-CoA => Malonyl-CoA. ATP + Acetyl-CoA + HCO3- <=> ADP + Orthophosphate + Malonyl-CoA (R00742, EC 6.4.1.2). Catalysed by acetyl-CoA carboxylase, biotin carboxylase subunit: accC_2 (ERS451415_00635), accC_1 (ERS451415_00214); acetyl-CoA carboxylase carboxyl transferase subunit alpha: accA (ERS451415_04432); acetyl-CoA carboxylase carboxyl transferase subunit beta: accD (ERS451415_01437); acetyl-CoA carboxylase biotin carboxyl carrier protein: accB_2 (ERS451415_00634), accB_1 (ERS451415_00213).
- Malonyl-CoA => Acetyl-CoA. Malonyl-CoA <=> Acetyl-CoA + CO2 (R00233, EC 4.1.1.9). Catalysed by malonyl-CoA decarboxylase: ERS451415_04662.
- (S)-Methylmalonate semialdehyde => Propanoyl-CoA. (S)-Methylmalonate semialdehyde + CoA + NAD+ <=> Propanoyl-CoA + CO2 + NADH + H+ (R00935, EC 1.2.1.27). Catalysed by malonate-semialdehyde dehydrogenase (acetylating) / methylmalonate-semialdehyde dehydrogenase: mmsA_2, mmsA_1.
- Succinate <=> Succinyl-CoA. ATP + Succinate + CoA <=> ADP + Orthophosphate + Succinyl-CoA (R00405, EC 6.2.1.5). Catalysed by succinyl-CoA synthetase alpha subunit: sucD (ERS451415_01752); succinyl-CoA synthetase beta subunit: sucC (ERS451415_01751).
- 2-Hydroxybutanoic acid <=> 2-Oxobutanoate. 2-Hydroxybutanoic acid + NAD+ <=> 2-Oxobutanoate + NADH + H+ (R01000, EC 1.1.1.27). Catalysed by L-lactate dehydrogenase: ldh (ERS451415_05913).
- Hydroxyacetone => Propane-1,2-diol. Propane-1,2-diol + NAD+ <=> Hydroxyacetone + NADH + H+ (R10717, EC 1.1.1.6). Catalysed by glycerol dehydrogenase: gldA (ERS451415_04287).
- (S)-Lactaldehyde <=> Methylglyoxal. (S)-Lactaldehyde + NAD+ <=> Methylglyoxal + NADH + H+ (R10715, EC 1.1.1.6). Catalysed by glycerol dehydrogenase: gldA.

## Compounds on the reference map, across all species
Acetyl-CoA; Succinate; Thiamin diphosphate; Malonyl-CoA; Succinyl-CoA; beta-Alanine; Propanoyl-CoA; 2-Oxobutanoate; Glycerone phosphate; Propanoate; (S)-Lactate; 3-Oxopropanoate; (S)-Lactaldehyde; Propanal; Acrylic acid; Methylglyoxal; Propane-1,2-diol; (S)-Methylmalonyl-CoA; Propynoate; Lactoyl-CoA; Propenoyl-CoA; 3-Hydroxypropanoate; (R)-Methylmalonyl-CoA; Methylmalonate; 2-Methylcitrate; beta-Alanyl-CoA; Propanoyl phosphate; (Z)-But-2-ene-1,2,3-tricarboxylate; (2S,3R)-3-Hydroxybutane-1,2,3-tricarboxylate; Hydroxyacetone; 3-Hydroxypropionyl-CoA; Propane-1-ol; Propionyladenylate; 2-Hydroxybutanoic acid; 3-Oxopropionyl-CoA; (S)-Methylmalonate semialdehyde; Enzyme N6-(lipoyl)lysine; Enzyme N6-(dihydrolipoyl)lysine; 2-(alpha-Hydroxypropyl)thiamine diphosphate; Enzyme N6-(S-propyldihydrolipoyl)lysine; 2-Methyl-trans-aconitate

## Modules complete in this genome
- Methylcitrate cycle (M00982)

## Related pathways
- Glycolysis / Gluconeogenesis; Citrate cycle (TCA cycle); Glycine, serine and threonine metabolism; Cysteine and methionine metabolism; Valine, leucine and isoleucine degradation; beta-Alanine metabolism; Pyruvate metabolism; C5-Branched dibasic acid metabolism; Pantothenate and CoA biosynthesis
